One subsystem of ecoli_k12 (kshitijtandon/fisabio-gapseq-workshop), a genome-scale metabolic model of an organism or community that the file does not name: 6 reactions and 1 gene.

- H2O + Oxopent-4-enoate => 4-Hydroxy-2-oxovalerate in the cytosol. 2-oxopent-4-enoate hydratase (EC 4.2.1.80), encoded by NP_414884.2. KEGG R02601; MetaNetX MNXR102198.
- 4-Carboxy-4-hydroxy-2-oxoadipate <=> H2O + 4-Carboxy-2-oxo-3-hexenedioate in the cytosol. 4-Carboxy-4-hydroxy-2-oxoadipate hydro-lyase (EC 4.2.1.80), encoded by NP_414884.2. MetaNetX MNXR109111.
- H2O + 2-Oxohex-trans-4-enoate <=> 4-Hydroxy-2-oxohexanoate in the cytosol. rxn03609 (EC 4.2.1.80), encoded by NP_414884.2. KEGG R09960; MetaNetX MNXR102199.
- H2O + 2-Hydroxy-cis-hex-2,4-dienoate => 4-Hydroxy-2-oxohexanoate in the cytosol. 4-Hydroxy-2-oxohexanoate hydro-lyase (EC 4.2.1.80), encoded by NP_414884.2. KEGG R09960; MetaNetX MNXR102199.
- H2O + 4-Carboxy-2-hydroxyhexa-2,4-dienedioate <=> 4-oxalcitromalate in the cytosol. 4-oxalmesaconate hydratase (EC 4.2.1.80), encoded by NP_414884.2.
- H2O + 2-keto-4-pentenoate => 4-Hydroxy-2-oxovalerate in the cytosol. 2-keto-4-pentenoate (vinylpyruvate)hydratase (EC 4.2.1.80), encoded by NP_414884.2.

Subsystem: toluene degradation II (aerobic) (via 4-methylcatechol)